One subsystem of Path2Models BMID000000140568, a genome-scale metabolic model of Synechococcus sp. (strain RCC307): 12 reactions and 10 genes.
The model assigns no subsystems; reactions are grouped by the KEGG pathway of their KEGG reaction, so a group may be only a fragment of its pathway. Arrows are two-way because the pipeline did not curate directions.

1. ATP:L-aspartate 4-phosphotransferase, EC 2.7.2.4
   ATP + L-aspartate(1-) <=> 4-phosphonato-L-aspartic acid(2-) + ADP  (intracellular)
   Genes: SynRCC307_0075

2. L-Aspartate-4-semialdehyde:NADP+ oxidoreductase (phosphorylating), EC 1.2.1.11
   H(+) + 4-phosphonato-L-aspartic acid(2-) + NADPH <=> L-aspartate 4-semialdehyde + NADP(+) + phosphate  (intracellular)
   Genes: SynRCC307_0068

3. L-Homoserine:NAD+ oxidoreductase, EC 1.1.1.3
   H(+) + NADH(2-) + L-aspartate 4-semialdehyde <=> L-homoserine zwitterion + NAD(+)  (intracellular)
   Genes: SynRCC307_0723

4. L-homoserine:NADP+ oxidoreductase, EC 1.1.1.3
   H(+) + L-aspartate 4-semialdehyde + NADPH <=> L-homoserine zwitterion + NADP(+)  (intracellular)
   Genes: SynRCC307_0723

5. 2,3,4,5-Tetrahydrodipicolinate:NADP+ oxidoreductase, EC 1.3.1.26
   H(+) + NADPH + (S)-2,3-dihydrodipicolinate <=> (S)-2,3,4,5-tetrahydrodipicolinate(2-) + NADP(+)  (intracellular)
   Genes: SynRCC307_0971

6. LL-2,6-diaminoheptanedioate:2-oxoglutarate aminotransferase, EC 2.6.1.83
   H(+) + H2O + (S)-2,3,4,5-tetrahydrodipicolinate(2-) + L-glutamate <=> 2-oxoglutarate + (2S,6S)-2,6-diaminopimelic acid dizwitterion  (intracellular)
   Genes: SynRCC307_2179

7. LL-2,6-Diaminoheptanedioate 2-epimerase, EC 5.1.1.7
   (2S,6S)-2,6-diaminopimelic acid dizwitterion <=> meso-2,6-diaminopimelic acid dizwitterion  (intracellular)
   Genes: SynRCC307_1190

8. meso-2,6-diaminoheptanedioate carboxy-lyase (L-lysine-forming), EC 4.1.1.20
   H(+) + meso-2,6-diaminopimelic acid dizwitterion <=> CO(2) + L-lysinium(1+)  (intracellular)
   Genes: SynRCC307_0790

9. UDP-N-acetylmuramoyl-L-alanyl-D-glutamate:(L)-meso-2,6-diaminoheptanedioate gamma-ligase (ADP-forming), EC 6.3.2.13
   H(+) + UDP-N-acetylmuramoyl-L-alanyl-D-gamma-glutamyl-meso-2,6-diaminoheptanedioate(4-) + ADP + phosphate <=> ATP + meso-2,6-diaminopimelic acid dizwitterion + UDP-N-acetylmuramoyl-L-alanyl-D-glutamate(4-)  (intracellular)
   Genes: SynRCC307_0624

10. 2,3,4,5-Tetrahydrodipicolinate:NAD+ oxidoreductase, EC 1.3.1.26
   H(+) + NADH(2-) + (S)-2,3-dihydrodipicolinate <=> (S)-2,3,4,5-tetrahydrodipicolinate(2-) + NAD(+)  (intracellular)
   Genes: SynRCC307_0971

11. L-aspartate-4-semialdehyde hydro-lyase [adding pyruvate and cyclizing; (2S,4S)-4-hydroxy-2,3,4,5-tetrahydrodipicolinate-forming], EC 4.3.3.-, 4.3.3.7
   pyruvate + L-aspartate 4-semialdehyde <=> H(+) + H2O + (4S)-4-hydroxy-2,3,4,5-tetrahydro-(2S)-dipicolinate  (intracellular)
   Genes: SynRCC307_0069

12. UDP-N-acetylmuramoyl-L-alanyl-D-glutamyl-meso-2,6-diaminoheptanedioate:D-alanyl-D-alanine ligase(ADP-forming), EC 6.3.2.10, 6.3.2.15
   H(+) + UDP-N-acetylmuramoyl-L-alanyl-D-glutamyl-6-carboxy-L-lysyl-D-alanyl-D-alanine + ADP + phosphate <=> UDP-N-acetylmuramoyl-L-alanyl-D-gamma-glutamyl-meso-2,6-diaminoheptanedioate(4-) + ATP + D-alanyl-D-alanine  (intracellular)
   Genes: SynRCC307_1146

Genes: SynRCC307_0075, SynRCC307_0068, SynRCC307_0723, SynRCC307_2179, SynRCC307_1146, SynRCC307_0069, SynRCC307_0971, SynRCC307_1190, SynRCC307_0790, SynRCC307_0624

Subsystem: Lysine biosynthesis